Tryptophan metabolism in Brevibacterium senegalense
Subsystem of 1033736.3 (emmamglass/ProbioticsAndWomensHealth), a genome-scale metabolic model of Brevibacterium senegalense. It holds 16 reactions and 17 genes.
The model file names no subsystems; reactions are grouped by the subsystem or pathway that their identifiers have in BiGG, VMH, KEGG or MetaCyc, so a group may be only a fragment of its pathway.
Identifiers like oek:FFI11_013370 are KEGG genes, often of other species, which seem to stand in for this genome's matching genes.

1. Aryl-formylamine amidohydrolase, EC 3.5.1.9
   5-Hydroxy-N-formylkynurenine + H2O ⇌ 5-Hydroxykynurenine + Formate + H+  (cytosol)
   Genes: smu:SMU_1172c

2. Arylformamidase, EC 3.5.1.9
   N-Formylkynurenine + H2O ⇌ Formate + L-Kynurenine + H+  (cytosol)
   Genes: smu:SMU_1172c

3. N-Formylanthranilate amidohydrolase, EC 3.5.1.9
   Formylanthranilate + H2O ⇌ Formate + H+ + Anthranilate  (cytosol)
   Genes: smu:SMU_1172c

4. L-Kynurenine hydrolase, EC 3.7.1.3
   L-Kynurenine + H2O → L-Alanine + H+ + Anthranilate  (cytosol)
   Genes: oek:FFI11_013370

5. Indole Acetamide Hydrolase, EC 3.5.1.4
   Indole-3-acetamide + H2O → Indoleacetate + NH3  (cytosol)
   Genes: blin:BLSMQ_2002 or vei:Veis_0353 or bri:FDF13_10080 or blin:BLSMQ_0899 or lagg:B0E33_10030

6. Indole-3-acetaldehyde:NAD+ oxidoreductase, EC 1.2.1.3
   Indoleacetaldehyde + H2O + NAD ⇌ NADH + 2 H+ + Indoleacetate  (cytosol)
   Genes: bly:A2T55_03695 or bly:A2T55_14780 or amd:AMED_7134

7. 3-Indoleacetonitrile aminohydrolase, EC 3.5.5.1
   3-Indoleacetonitrile + 2 H2O ⇌ NH3 + Indoleacetate  (cytosol)
   Genes: bri:FDF13_13580

8. 5-Hydroxyindoleacetaldehyde:NAD+ oxidoreductase, EC 1.2.1.3
   5-Hydroxyindoleacetaldehyde + H2O + NAD ⇌ 5-Hydroxyindoleacetate + NADH + 2 H+  (cytosol)
   Genes: bly:A2T55_03695 or bly:A2T55_14780 or amd:AMED_7134

9. 2-Aminomuconate Aminohydrolase, EC 3.5.99.5
   o-Aminomuconate + H2O → 4-Oxalocrotonate + NH3  (cytosol)
   Genes: sufl:FIL70_14010

10. 2-Aminophenol:Oxygen Oxidoreductase (Dimerizing), EC 1.10.3.4
   4 o-Aminophenol + 3 O2 → 2 Isophenoxazine + 6 H2O  (cytosol)
   Genes: scz:ABE83_01200

11. 3-Hydroxy-L-kynurenine hydrolase, EC 3.7.1.3
   3-Hydroxy-L-kynurenine + H2O → 3-Hydroxyanthranilate + L-Alanine + H+  (cytosol)
   Genes: oek:FFI11_013370

12. Hydorogen-peroxide:hydrogen-peroxide oxidoreductase, EC 1.11.1.21, 1.11.1.6
   4 O2 + 2 3-Hydroxyanthranilate → 2 O2- + Cinnavalininate + 2 H2O2 + 2 H+  (cytosol)
   Genes: rsa:RSal33209_0845 or flh:EJ997_12020

13. 2-Oxoadipate Dehydrogenase Complex, EC 1.2.4.2, 1.8.1.4, 2.3.1.61
   NAD + CoA + 2-Oxoadipate ⇌ NADH + CO2 + Glutaryl-CoA  (cytosol)
   Genes: blut:EW640_04895

14. 2-Amino-3-carboxymuconate semialdehyde carboxy-lyase, EC 4.1.1.45
   2-Amino-3-carboxymuconate semialdehyde + H+ → 2-Aminomuconate semialdehyde + CO2  (cytosol)
   Genes: mgo:AFA91_17670

15. L-tryptophan:oxygen 2,3-oxidoreductase (decyclizing), EC 1.13.11.11, 1.13.11.52
   O2 + L-Tryptophan → N-Formylkynurenine  (cytosol)

16. Formylkynurenine hydrolase, EC 3.7.1.3
   H2O + N-Formylkynurenine → L-Alanine + H+ + Formylanthranilate  (cytosol)
   Genes: oek:FFI11_013370